One subsystem of SRR22360833_bin.13 (ParkinsonLab/Chicken_microbiome), a genome-scale metabolic model of an organism or community that the file does not name: 3 reactions and 1 gene.

1. NADPH:oxidized-thioredoxin oxidoreductase, EC 1.8.1.9, 1.6.4.5
   H+ + NADPH + trdox → NADP + trdrd  (cytosol)
   Genes: k141_148420_1225_371

2. L-cysteine,glutathione:NADP+ oxidoreductase (disulfide-forming), EC 1.8.1.9, 1.6.4.5
   NADPH + S-Glutathionyl-L-cysteine → NADP + L-Cysteine + GSH  (cytosol)
   Genes: k141_148420_1225_371

3. methaneselenol:NADP+ oxidoreductase, EC 1.8.1.9, 1.6.4.5
   2 H+ + 2 NADPH + Methylselenic acid → 2 H2O + 2 NADP + Methaneselenol  (cytosol)
   Genes: k141_148420_1225_371

Subsystem: thioredoxin pathway